Retinol metabolism in Cyanothece sp. (strain PCC 7822)
Subsystem of Path2Models BMID000000140471, a genome-scale metabolic model of Cyanothece sp. (strain PCC 7822). It holds 4 reactions and 6 genes.
The model assigns no subsystems; reactions are grouped by the KEGG pathway of their KEGG reaction, so a group may be only a fragment of its pathway. Arrows are two-way because the pipeline did not curate directions.

reaction | equation | compartment | EC | gene rule | PMID
MNXR4592_i: retinol:NAD+ oxidoreductase | H(+) + NADH(2-) + retinal <-> all-trans-retinol + NAD(+) | intracellular | 1.1.1.1, 1.1.1.105 | Cyan7822_3027 or Cyan7822_3470 | -
MNXR4593_i: retinol: NADP+ oxidoreductase | H(+) + retinal + NADPH <-> all-trans-retinol + NADP(+) | intracellular | 1.1.1.-, 1.1.1.105, 1.1.1.300 | Cyan7822_3027 or Cyan7822_3470 | -
MNXR6164_i: retinyl-palmitate palmitohydrolase | H2O + all-trans-retinyl palmitate <-> H(+) + palmitate + all-trans-retinol | intracellular | 3.1.1.-, 3.1.1.1, 3.1.1.13, 3.1.1.21, 3.1.1.3, 3.1.1.64 | MetaCyc_GJAC_1427_MONOMER | -
MNXR57213_i: all-trans-13,14-dihydroretinol:acceptor 13,14-oxidoreductas | AH2 + all-trans-retinol <-> all-trans-13,14-dihydroretinol + an oxidized electron acceptor | intracellular | 1.3.99.23 | MetaCyc_GJAC_329_MONOMER or MetaCyc_GJAC_2200_MONOMER or MetaCyc_GJAC_4590_MONOMER | -